NAD metabolism in Lactobacillus sakei subsp. sakei 23K
Subsystem of AGORA 1.03 Lactobacillus sakei subsp. sakei 23K, a genome-scale metabolic model of Lactobacillus sakei subsp. sakei 23K. It holds 10 reactions and 6 genes.

1. NAD Kinase (NADK), EC 2.7.1.23
   ATP + Nicotinamide adenine dinucleotide → ADP + proton + Nicotinamide adenine dinucleotide phosphate  (cytosol)
   Genes: 314315.21.peg.1413

2. NAD kinase (dTTP) (NADK2), EC 2.7.1.23
   dTTP + Nicotinamide adenine dinucleotide → dTDP + proton + Nicotinamide adenine dinucleotide phosphate  (cytosol)
   Genes: 314315.21.peg.1413

3. Purine-Nucleoside Phosphorylase (PNP), EC 2.4.2, 2.4.2.1
   hydrogenphosphate + N-Ribosylnicotinamide ⇌ proton + Nicotinamide + alpha-D-Ribose 1-phosphate  (cytosol)
   Genes: 314315.21.peg.778

4. nicotinamidase (NNAM), EC 3.5.1.19
   Water + Nicotinamide → Nicotinate + Ammonium  (cytosol)
   Genes: 314315.21.peg.1733

5. NAPRTase (NAPRT), EC 2.4.2.11
   proton + Nicotinate + 5-Phospho-alpha-D-ribose 1-diphosphate → Nicotinate D-ribonucleotide + Diphosphate  (cytosol)
   Genes: 314315.21.peg.1543

6. Nicotinate-Nucleotide Adenylyltransferase (NNATr), EC 2.7.7.1, 2.7.7.18
   ATP + proton + Nicotinate D-ribonucleotide → Deamino-NAD+ + Diphosphate  (cytosol)
   Genes: 314315.21.peg.1361

7. NAD synthase (nh3) (NADS1), EC 6.3.1.5, 6.3.5.1
   ATP + Deamino-NAD+ + Ammonium → AMP + proton + Nicotinamide adenine dinucleotide + Diphosphate  (cytosol)
   Genes: 314315.21.peg.1542

8. NAD Synthase (Glutamine-Hydrolysing) (NADS2), EC 6.3.5.1
   ATP + Deamino-NAD+ + L-glutamine + Water → AMP + L-glutamate(1-) + proton + Nicotinamide adenine dinucleotide + Diphosphate  (cytosol)

9. Nicotinate-nucleotide dimethylbenzimidazole phosphoribosyltransferase (NNDMBRT), EC 2.4.2.21
   5,6-Dimethylbenzimidazole + Nicotinate D-ribonucleotide → N1-(5-Phospho-alpha-D-ribosyl)-5,6-dimethylbenzimidazole + proton + Nicotinate  (cytosol)

10. nucleotide phosphatase (NP1_r), EC 2.4.2.1
   proton + Nicotinate + alpha-D-Ribose 1-phosphate ⇌ Nicotinate D-ribonucleoside + hydrogenphosphate  (cytosol)
   Genes: 314315.21.peg.778